A KEGG organism pathway
Organism: Ensifer adhaerens Casida A (Prokaryotes > Bacteria > Alphaproteobacteria > Ensifer)
Derived from the reference map by orthology, which does not show that the pathway is active here.

## Reaction sequence 1
1. Tetrahydrofolate <=> 5,10-Methylenetetrahydrofolate. 5,10-Methylenetetrahydrofolate + Glycine + H2O <=> Tetrahydrofolate + L-Serine (R00945, EC 2.1.2.1). Catalysed by glycine hydroxymethyltransferase: glyA (FA04_04700).
2. 5,10-Methylenetetrahydrofolate <=> 5,10-Methenyltetrahydrofolate. 5,10-Methylenetetrahydrofolate + NADP+ <=> 5,10-Methenyltetrahydrofolate + NADPH (R01220, EC 1.5.1.5). Catalysed by methylenetetrahydrofolate dehydrogenase (NADP+) / methenyltetrahydrofolate cyclohydrolase: FA04_01565.
3. 5,10-Methenyltetrahydrofolate <=> 10-Formyltetrahydrofolate. 5,10-Methenyltetrahydrofolate + H2O <=> 10-Formyltetrahydrofolate + H+ (R01655, EC 3.5.4.9). Catalysed by methylenetetrahydrofolate dehydrogenase (NADP+) / methenyltetrahydrofolate cyclohydrolase: FA04_01565.
4. 10-Formyltetrahydrofolate <=> Tetrahydrofolate. Tetrahydrofolate + Formate + ATP <=> ADP + Orthophosphate + 10-Formyltetrahydrofolate (R00943, EC 6.3.4.3). Catalysed by formate--tetrahydrofolate ligase: FA04_12270.

## Reaction sequence 2
1. Choline => Betaine aldehyde. Choline + Acceptor <=> Betaine aldehyde + Reduced acceptor (R01025, EC 1.1.99.1). Catalysed by choline dehydrogenase: FA04_03200, FA04_29070.
2. Betaine aldehyde => Betaine. Betaine aldehyde + NAD+ + H2O <=> Betaine + NADH + 2 H+ (R02565, EC 1.2.1.8). Catalysed by betaine-aldehyde dehydrogenase: FA04_03205, FA04_16125, FA04_20290. Alternatively: Betaine aldehyde + NADP+ + H2O <=> Betaine + NADPH + 2 H+ (R02566, EC 1.2.1.8). Catalysed by betaine-aldehyde dehydrogenase: FA04_03205, FA04_16125, FA04_20290.

## Reaction sequence 3 (genes listed for only part of it)
1. L-Methionine => S-Adenosyl-L-methionine. Orthophosphate + Diphosphate + S-Adenosyl-L-methionine <=> ATP + L-Methionine + H2O (R00177, EC 2.5.1.6). Catalysed by S-adenosylmethionine synthetase: FA04_00250.
2. S-Adenosyl-L-methionine => S-Adenosyl-L-homocysteine. S-Adenosyl-L-methionine + DNA cytosine <=> S-Adenosyl-L-homocysteine + 5-Methylcytosine in DNA (R04858, EC 2.1.1.37). Catalysed by DNA (cytosine-5)-methyltransferase 1: FA04_27595.
3. S-Adenosyl-L-homocysteine => L-Homocysteine. S-Adenosyl-L-homocysteine + H2O <=> Adenosine + L-Homocysteine (R00192, EC 3.13.2.1). Catalysed by adenosylhomocysteinase: FA04_17915.
4. L-Serine + L-Homocysteine => L-Cystathionine. Reaction R01290. No gene is listed for this step.

## Further reactions
* N,N-Dimethylglycine => Sarcosine. N,N-Dimethylglycine + Tetrahydrofolate + Electron-transferring flavoprotein <=> Sarcosine + 5,10-Methylenetetrahydrofolate + Reduced electron-transferring flavoprotein (R01565, EC 1.5.8.4). Catalysed by dimethylglycine dehydrogenase: FA04_11570, FA04_13205.
* 5-Methyltetrahydrofolate <=> Tetrahydrofolate. 5-Methyltetrahydrofolate + L-Homocysteine <=> Tetrahydrofolate + L-Methionine (R00946, EC 2.1.1.13). Catalysed by 5-methyltetrahydrofolate--homocysteine methyltransferase: FA04_08810, FA04_08945, FA04_16180.
* Tetrahydrofolate <=> 5,10-Methylenetetrahydrofolate. [Protein]-S8-aminomethyldihydrolipoyllysine + Tetrahydrofolate <=> Dihydrolipoylprotein + 5,10-Methylenetetrahydrofolate + Ammonia (R04125, EC 2.1.2.10). Catalysed by glycine cleavage system T protein (aminomethyltransferase): gcvT (FA04_07410).
* 5,10-Methylenetetrahydrofolate <=> Dihydrofolate. dUMP + 5,10-Methylenetetrahydrofolate <=> Dihydrofolate + dTMP (R02101, EC 2.1.1.45). Catalysed by thymidylate synthase: FA04_10655.
* Dihydrofolate <=> Tetrahydrofolate. Tetrahydrofolate + NAD+ <=> Dihydrofolate + NADH + H+ (R00936, EC 1.5.1.3). Catalysed by dihydrofolate reductase: FA04_10645.
* Dihydrofolate <=> Tetrahydrofolate. Tetrahydrofolate + NADP+ <=> Dihydrofolate + NADPH + H+ (R00939, EC 1.5.1.3). Catalysed by dihydrofolate reductase: FA04_10645.
* 5,10-Methylenetetrahydrofolate => 5-Methyltetrahydrofolate. 5-Methyltetrahydrofolate + NAD+ <=> 5,10-Methylenetetrahydrofolate + NADH + H+ (R07168, EC 1.5.1.54). Catalysed by methylenetetrahydrofolate reductase (NADH): FA04_08940, FA04_11065.
* 5,10-Methenyltetrahydrofolate => Folinic acid. Folinic acid <=> 5,10-Methenyltetrahydrofolate + H2O (R02300, EC 2.1.2.10). Catalysed by glycine cleavage system T protein (aminomethyltransferase): gcvT.
* Folinic acid => 5,10-Methenyltetrahydrofolate. ATP + Folinic acid + H+ <=> ADP + Orthophosphate + 5,10-Methenyltetrahydrofolate (R02301, EC 6.3.3.2). Catalysed by 5-formyltetrahydrofolate cyclo-ligase: FA04_14940.
* 5,10-Methenyltetrahydrofolate => Tetrahydrofolate. 5'-Phosphoribosylglycinamide + 5,10-Methenyltetrahydrofolate + H2O <=> 5'-Phosphoribosyl-N-formylglycinamide + Tetrahydrofolate (R04326, EC 2.1.2.2). Catalysed by phosphoribosylglycinamide formyltransferase 1: FA04_04550, FA04_12710.
* 10-Formyltetrahydrofolate => Tetrahydrofolate. 10-Formyltetrahydrofolate + H2O <=> Formate + Tetrahydrofolate (R00944, EC 3.5.1.10). Catalysed by formyltetrahydrofolate deformylase: FA04_15925, FA04_18455.
* 10-Formyltetrahydrofolate <=> Tetrahydrofolate. 10-Formyltetrahydrofolate + 5'-Phosphoribosylglycinamide <=> Tetrahydrofolate + 5'-Phosphoribosyl-N-formylglycinamide (R04325, EC 2.1.2.2). Catalysed by phosphoribosylglycinamide formyltransferase 1: FA04_04550, FA04_12710.
* 10-Formyltetrahydrofolate <=> Tetrahydrofolate. 10-Formyltetrahydrofolate + 1-(5'-Phosphoribosyl)-5-amino-4-imidazolecarboxamide <=> Tetrahydrofolate + 1-(5'-Phosphoribosyl)-5-formamido-4-imidazolecarboxamide (R04560, EC 2.1.2.3). Catalysed by phosphoribosylaminoimidazolecarboxamide formyltransferase / IMP cyclohydrolase: FA04_17610.
* Folate => Tetrahydrofolate. Tetrahydrofolate + 2 NAD+ <=> Folate + 2 NADH + 2 H+ (R00937, EC 1.5.1.3). Catalysed by dihydrofolate reductase: FA04_10645.
* Folate => Tetrahydrofolate. Tetrahydrofolate + 2 NADP+ <=> Folate + 2 NADPH + 2 H+ (R00940, EC 1.5.1.3). Catalysed by dihydrofolate reductase: FA04_10645.
* Folate <=> Dihydrofolate. Dihydrofolate + NAD+ <=> Folate + NADH + H+ (R02235, EC 1.5.1.3). Catalysed by dihydrofolate reductase: FA04_10645.
* Folate <=> Dihydrofolate. Dihydrofolate + NADP+ <=> Folate + NADPH + H+ (R02236, EC 1.5.1.3). Catalysed by dihydrofolate reductase: FA04_10645.

## Other genes on the map
* FA04_07420: glycine dehydrogenase (aminomethyl-transferring) [K00281; EC 1.4.4.2]
* FA04_06060: dihydrolipoyl dehydrogenase [K00382; EC 1.8.1.4]
* FA04_15915: dihydrolipoyl dehydrogenase [K00382; EC 1.8.1.4]
* FA04_16545: dihydrolipoyl dehydrogenase [K00382; EC 1.8.1.4]
* FA04_07415: glycine cleavage system protein H [K02437]

This pathway is One carbon pool by folate - Ensifer adhaerens Casida A.
KEGG pathway eah00670
Class: Metabolism > Metabolism of cofactors and vitamins

## Modules complete in this genome
* Tetrahydrofolate biosynthesis, GTP => THF (M00126)
* C1-unit interconversion, prokaryotes (M00140)
* Betaine biosynthesis, choline => betaine (M00555)
* Glycine cleavage system (M00621)
